Peptidoglycan biosynthesis in Porphyromonas gingivalis ATCC 33277
Subsystem of 431947.7 (emmamglass/ProbioticsAndWomensHealth), a genome-scale metabolic model of Porphyromonas gingivalis ATCC 33277. It holds 8 reactions and 9 genes.
The model file names no subsystems; reactions are grouped by the subsystem or pathway that their identifiers have in BiGG, VMH, KEGG or MetaCyc, so a group may be only a fragment of its pathway.
Gene identifiers with a prefix, such as pgn:PGN_0571, appear to be sequence matches in KEGG and can belong to other species.

- Bactoprenyl diphosphate + H2O → Undecaprenylphosphate + Phosphate + 2 H+ in the cytosol. Undecaprenyl-diphosphate phosphohydrolase (EC 3.6.1.27), encoded by pgn:PGN_0571 or nbl:GJV52_05835 or pgi:PG_1587.
- UDPMurAc(oyl-L-Ala-D-gamma-Glu-L-Lys-D-Ala-D-Ala) + Undecaprenylphosphate ⇌ MurAc(oyl-L-Ala-D-gamma-Glu-L-Lys-D-Ala-D-Ala)-diphospho- undecaprenol + UMP in the cytosol. Udpmurac(Oyl-L-Ala-D-Gamma-Glu-L-Lys-D-Ala-D-Ala):Undecaprenyl-Phosphate Phospho-N-Acetylmuramoyl-Pentapeptide-Transferase (EC 2.7.8.13), encoded by pgn:PGN_0624.
- UDP-N-acetylmuramoyl-L-alanyl-D-glutamyl-6-carboxy-L-lysyl-D-alanyl- D-alanine + Undecaprenylphosphate ⇌ UMP + Undecaprenyl-diphospho-N-acetylmuramoyl-L-alanyl-D-glutamyl-meso-2-6-diaminopimeloyl-D-alanyl-D-alanine in the cytosol. Udp-N-Acetylmuramoyl-L-Alanyl-Gamma-D-Glutamyl-Meso-2,6-Diaminopimeloyl-D-Alanyl-D-Alanine:Undecaprenyl-Phosphate Phospho-N-Acetylmuramoyl-Pentapeptide-Transferase (EC 2.7.8.13), encoded by pgn:PGN_0624.
- Undecaprenyl-diphospho-N-acetylmuramoyl-L-alanyl-D-glutamyl-meso-2-6-diaminopimeloyl-D-alanyl-D-alanine + UDP-N-acetylglucosamine ⇌ Undecaprenyl-diphospho-N-acetylmuramoyl--N-acetylglucosamine-L-ala-D-glu-meso-2-6-diaminopimeloyl-D-ala-D-ala + UDP in the cytosol. Udp-N-Acetyl-D-Glucosamine:Undecaprenyl-Diphospho-N-Acetylmuramoyl-L-Alanyl-Gamma-D-Glutamyl-Meso-2,6-Diaminopimeloyl-D-Alanyl-D-Alanine 4-Beta-N-Acetylglucosaminlytransferase (EC 2.4.1.227), encoded by pgn:PGN_0627 or lxy:O159_16300.
- MurAc(oyl-L-Ala-D-gamma-Glu-L-Lys-D-Ala-D-Ala)-diphospho- undecaprenol + UDP-N-acetylglucosamine ⇌ Undecaprenyl-diphospho-N-acetylmuramoyl-(N-acetylglucosamine)-L-alanyl-gamma-D-glutamyl-L-lysyl-D-alanyl-D-alanine + UDP in the cytosol. Udp-N-Acetyl-D-Glucosamine:N-Acetyl-Alpha-D-Muramyl(Oyl-L-Ala-Gamma-D-Glu-L-Lys-D-Ala-D-Ala)-Diphosphoundecaprenol 4-Beta-N-Acetylglucosaminlytransferase (EC 2.4.1.227), encoded by pgn:PGN_0627 or lxy:O159_16300.
- UDP-N-acetylmuramoyl-L-alanyl-D-glutamyl-L-lysine + ATP + Ala-Ala ⇌ UDP-N-acetylmuramoyl-L-alanyl-D-glutamyl-L-lysyl-D-alanyl-D-alanine + ADP + Phosphate + H+ in the cytosol. Udp-N-Acetylmuramoyl-L-Alanyl-D-Glutamyl-L-Lysine:Alanyl-D-Alanine Ligase (Adp-Forming) (EC 6.3.2.10), encoded by pgn:PGN_1203 or net:Neut_0908 or hmo:HM1_1592.
- ATP + L-Lysine + UDP-N-acetylmuramoyl-L-alanyl-D-glutamate → UDP-N-acetylmuramoyl-L-alanyl-gamma-D-glutamyl-L-lysine + ADP + Phosphate + H+ in the cytosol. UDP-N-acetylmuramoyl-L-alanyl-D-glutamate:L-lysine ligase (EC 6.3.2.7), no gene assigned.
- ATP + Ala-Ala + UDP-N-acetylmuramoyl-L-alanyl-gamma-D-glutamyl-L-lysine → UDPMurAc(oyl-L-Ala-D-gamma-Glu-L-Lys-D-Ala-D-Ala) + ADP + Phosphate + H+ in the cytosol. UDP-N-acetylmuramoyl-L-alanyl-D-glutamyl-L-lysine:alanyl-D-alanine (EC 6.3.2.10), no gene assigned.